AGORA2 Anaerostipes nov ERR2221209: Exchange/demand reaction
Organism: Anaerostipes nov ERR2221209
118 reactions and 114 genes.

- ATP + H2O => ADP + H+ + phosphate in the cytosol. Demand for ATP, Cytosolic, no gene assigned.
- => DNA replication in the cytosol. DNA replication, encoded by unknown gene and ERR2221209.contigs.RAST.CDS.1891 and ERR2221209.contigs.RAST.CDS.1626 and ERR2221209.contigs.RAST.CDS.12 and ERR2221209.contigs.RAST.CDS.985 and (ERR2221209.contigs.RAST.CDS.3104 or ERR2221209.contigs.RAST.CDS.1743) and unknown gene and (ERR2221209.contigs.RAST.CDS.2106 or ERR2221209.contigs.RAST.CDS.3338 or ERR2221209.contigs.RAST.CDS.2495) and ERR2221209.contigs.RAST.CDS.989 and (ERR2221209.contigs.RAST.CDS.1203 or ERR2221209.contigs.RAST.CDS.2684) and ERR2221209.contigs.RAST.CDS.1892 and (ERR2221209.contigs.RAST.CDS.2324 or ERR2221209.contigs.RAST.CDS.615 or ERR2221209.contigs.RAST.CDS.3509) and ERR2221209.contigs.RAST.CDS.2168 and ERR2221209.contigs.RAST.CDS.1267 and unknown gene and (ERR2221209.contigs.RAST.CDS.2252 or ERR2221209.contigs.RAST.CDS.451 or ERR2221209.contigs.RAST.CDS.593) and (ERR2221209.contigs.RAST.CDS.988 or ERR2221209.contigs.RAST.CDS.2167) and ERR2221209.contigs.RAST.CDS.850 and ERR2221209.contigs.RAST.CDS.984 and ERR2221209.contigs.RAST.CDS.1168 and unknown gene and ERR2221209.contigs.RAST.CDS.1344 and ERR2221209.contigs.RAST.CDS.1709.
- => Protein biosynthesis in the cytosol. Protein biosynthesis, encoded by ERR2221209.contigs.RAST.CDS.1754 and ERR2221209.contigs.RAST.CDS.2264 and ERR2221209.contigs.RAST.CDS.1812 and ERR2221209.contigs.RAST.CDS.1786 and ERR2221209.contigs.RAST.CDS.1810 and ERR2221209.contigs.RAST.CDS.3157 and ERR2221209.contigs.RAST.CDS.645 and ERR2221209.contigs.RAST.CDS.2127 and ERR2221209.contigs.RAST.CDS.885 and ERR2221209.contigs.RAST.CDS.3356 and ERR2221209.contigs.RAST.CDS.1808 and ERR2221209.contigs.RAST.CDS.2506 and ERR2221209.contigs.RAST.CDS.1796 and ERR2221209.contigs.RAST.CDS.1801 and ERR2221209.contigs.RAST.CDS.1674 and ERR2221209.contigs.RAST.CDS.3065 and ERR2221209.contigs.RAST.CDS.1807 and ERR2221209.contigs.RAST.CDS.3163 and ERR2221209.contigs.RAST.CDS.1955 and ERR2221209.contigs.RAST.CDS.2743 and ERR2221209.contigs.RAST.CDS.2153 and ERR2221209.contigs.RAST.CDS.1799 and ERR2221209.contigs.RAST.CDS.971 and unknown gene and ERR2221209.contigs.RAST.CDS.1673 and ERR2221209.contigs.RAST.CDS.1815 and ERR2221209.contigs.RAST.CDS.1816 and ERR2221209.contigs.RAST.CDS.1638 and ERR2221209.contigs.RAST.CDS.1788 and ERR2221209.contigs.RAST.CDS.436 and ERR2221209.contigs.RAST.CDS.1803 and ERR2221209.contigs.RAST.CDS.1640 and ERR2221209.contigs.RAST.CDS.1204 and ERR2221209.contigs.RAST.CDS.1301 and ERR2221209.contigs.RAST.CDS.1804 and ERR2221209.contigs.RAST.CDS.1814 and ERR2221209.contigs.RAST.CDS.1809 and ERR2221209.contigs.RAST.CDS.2315 and ERR2221209.contigs.RAST.CDS.1345 and ERR2221209.contigs.RAST.CDS.2828 and ERR2221209.contigs.RAST.CDS.1813 and ERR2221209.contigs.RAST.CDS.847 and unknown gene and ERR2221209.contigs.RAST.CDS.1639 and ERR2221209.contigs.RAST.CDS.1800 and ERR2221209.contigs.RAST.CDS.71 and ERR2221209.contigs.RAST.CDS.1202 and ERR2221209.contigs.RAST.CDS.1798 and unknown gene and ERR2221209.contigs.RAST.CDS.1303 and ERR2221209.contigs.RAST.CDS.1805 and ERR2221209.contigs.RAST.CDS.2580 and ERR2221209.contigs.RAST.CDS.1864 and ERR2221209.contigs.RAST.CDS.2126 and ERR2221209.contigs.RAST.CDS.1806 and ERR2221209.contigs.RAST.CDS.1628 and ERR2221209.contigs.RAST.CDS.2514 and ERR2221209.contigs.RAST.CDS.320 and ERR2221209.contigs.RAST.CDS.891 and ERR2221209.contigs.RAST.CDS.1791 and ERR2221209.contigs.RAST.CDS.2588 and ERR2221209.contigs.RAST.CDS.967 and ERR2221209.contigs.RAST.CDS.981 and ERR2221209.contigs.RAST.CDS.1951 and ERR2221209.contigs.RAST.CDS.3107 and ERR2221209.contigs.RAST.CDS.1789 and ERR2221209.contigs.RAST.CDS.1755 and ERR2221209.contigs.RAST.CDS.556 and ERR2221209.contigs.RAST.CDS.2515 and ERR2221209.contigs.RAST.CDS.3121 and ERR2221209.contigs.RAST.CDS.2507 and ERR2221209.contigs.RAST.CDS.1802 and ERR2221209.contigs.RAST.CDS.1206 and ERR2221209.contigs.RAST.CDS.1811 and ERR2221209.contigs.RAST.CDS.1790 and ERR2221209.contigs.RAST.CDS.1797 and (ERR2221209.contigs.RAST.CDS.422 or ERR2221209.contigs.RAST.CDS.2412).
- => RNA transcription in the cytosol. RNA transcription, encoded by (ERR2221209.contigs.RAST.CDS.617 or ERR2221209.contigs.RAST.CDS.614 or ERR2221209.contigs.RAST.CDS.3045) and ERR2221209.contigs.RAST.CDS.1787 and ERR2221209.contigs.RAST.CDS.2508 and unknown genes and ERR2221209.contigs.RAST.CDS.591 and ERR2221209.contigs.RAST.CDS.2486 and ERR2221209.contigs.RAST.CDS.646 and ERR2221209.contigs.RAST.CDS.3105 and ERR2221209.contigs.RAST.CDS.2509 and unknown gene and ERR2221209.contigs.RAST.CDS.980.
Boundary reactions, cytosol, leaves the system: 4-Hydroxy-benzyl alcohol; 5-deoxyribose; Hydroquinone; Biotin.
Boundary reactions, cytosol, both ways: 4,5-dihydroxy-2,3-pentanedione; Produced biomass; Peptidoglycan polymer (n-1 subunits).
Boundary reactions, extracellular space, both ways: meso-2,6-Diaminoheptanedioate; Acetate; N-acetyl-D-glucosamine; L-alanine; L-alanyl-L-aspartate; L-alanyl-L-glutamine; L-alanyl-L-glutamate; L-alanylglycine; L-alanyl-L-histidine; L-alanyl-L-leucine; L-alanyl-L-threonine; L-arabinose; Arbutin; L-arginine; arsenite; arsenate; (R)-3-hydroxybutyrate; Biotin; calcium(2+); Cadmium; cellobiose; L-cysteinylglycine; Choline; Choline sulfate; Chloride; Carbon dioxide; Co2+; L-Carnitine; chromate; Cu2+; 2-deoxy-D-ribose; Fe2+; Fe3+; Formate; D-Fructose; Fumarate; D-Galactose; galactitol; D-Glucosamine; glycolaldehyde; D-glucose; L-glutamine; L-glutamate; Glycyl-L-asparagine; Glycyl-L-aspartate; glycine betaine; Glycerol; Gly-Cys; Glycyl-L-glutamine; Glycyl-L-glutamate; Glycylleucine; Glycyl-L-methionine; Glycylphenylalanine; Glycylproline; Glycyl-L-tyrosine; proton; Water; Hg2+; L-histidine; Hypoxanthine; Indole; potassium; L-lactate; Lactose; L-leucine; L-lysine; Maltose; Maltohexaose; maltotriose; D-Mannose; Melibiose; D-Methionine; L-methionine; L-methionyl-L-alanine; L-methionine-R-sulfoxide; L-Methionine Sulfoxide; magnesium; Mn2+; D-Mannitol; Menaquinone 7; Sodium; Ammonium; O2; octadecanoate (n-C18:0); Ornithine; oxalate(2-); Lead; L-phenylalanine; Protoheme; hydrogenphosphate; L-proline; Putrescine; D-ribose; Riboflavin; L-Rhamnose; Salicin; D-glucitol; L-serine; sulfate; Spermidine; Succinate; Sucrose; Thiamin; Trehalose; L-tyrosine; aldehydo-D-xylose; Zinc.

Genes: ERR2221209.contigs.RAST.CDS.1891, ERR2221209.contigs.RAST.CDS.1626, ERR2221209.contigs.RAST.CDS.12, ERR2221209.contigs.RAST.CDS.985, ERR2221209.contigs.RAST.CDS.3104, ERR2221209.contigs.RAST.CDS.1743, ERR2221209.contigs.RAST.CDS.2106, ERR2221209.contigs.RAST.CDS.3338, ERR2221209.contigs.RAST.CDS.2495, ERR2221209.contigs.RAST.CDS.989, ERR2221209.contigs.RAST.CDS.1203, ERR2221209.contigs.RAST.CDS.2684, ERR2221209.contigs.RAST.CDS.1892, ERR2221209.contigs.RAST.CDS.2324, ERR2221209.contigs.RAST.CDS.615, ERR2221209.contigs.RAST.CDS.3509, ERR2221209.contigs.RAST.CDS.2168, ERR2221209.contigs.RAST.CDS.1267, ERR2221209.contigs.RAST.CDS.2252, ERR2221209.contigs.RAST.CDS.451, ERR2221209.contigs.RAST.CDS.593, ERR2221209.contigs.RAST.CDS.988, ERR2221209.contigs.RAST.CDS.2167, ERR2221209.contigs.RAST.CDS.850, ERR2221209.contigs.RAST.CDS.984, ERR2221209.contigs.RAST.CDS.1168, ERR2221209.contigs.RAST.CDS.1344, ERR2221209.contigs.RAST.CDS.1709, ERR2221209.contigs.RAST.CDS.1754, ERR2221209.contigs.RAST.CDS.2264, ERR2221209.contigs.RAST.CDS.1812, ERR2221209.contigs.RAST.CDS.1786, ERR2221209.contigs.RAST.CDS.1810, ERR2221209.contigs.RAST.CDS.3157, ERR2221209.contigs.RAST.CDS.645, ERR2221209.contigs.RAST.CDS.2127, ERR2221209.contigs.RAST.CDS.885, ERR2221209.contigs.RAST.CDS.3356, ERR2221209.contigs.RAST.CDS.1808, ERR2221209.contigs.RAST.CDS.2506, ERR2221209.contigs.RAST.CDS.1796, ERR2221209.contigs.RAST.CDS.1801, ERR2221209.contigs.RAST.CDS.1674, ERR2221209.contigs.RAST.CDS.3065, ERR2221209.contigs.RAST.CDS.1807, ERR2221209.contigs.RAST.CDS.3163, ERR2221209.contigs.RAST.CDS.1955, ERR2221209.contigs.RAST.CDS.2743, ERR2221209.contigs.RAST.CDS.2153, ERR2221209.contigs.RAST.CDS.1799, ERR2221209.contigs.RAST.CDS.971, ERR2221209.contigs.RAST.CDS.1673, ERR2221209.contigs.RAST.CDS.1815, ERR2221209.contigs.RAST.CDS.1816, ERR2221209.contigs.RAST.CDS.1638, ERR2221209.contigs.RAST.CDS.1788, ERR2221209.contigs.RAST.CDS.436, ERR2221209.contigs.RAST.CDS.1803, ERR2221209.contigs.RAST.CDS.1640, ERR2221209.contigs.RAST.CDS.1204, ERR2221209.contigs.RAST.CDS.1301, ERR2221209.contigs.RAST.CDS.1804, ERR2221209.contigs.RAST.CDS.1814, ERR2221209.contigs.RAST.CDS.1809, ERR2221209.contigs.RAST.CDS.2315, ERR2221209.contigs.RAST.CDS.1345, ERR2221209.contigs.RAST.CDS.2828, ERR2221209.contigs.RAST.CDS.1813, ERR2221209.contigs.RAST.CDS.847, ERR2221209.contigs.RAST.CDS.1639, ERR2221209.contigs.RAST.CDS.1800, ERR2221209.contigs.RAST.CDS.71, ERR2221209.contigs.RAST.CDS.1202, ERR2221209.contigs.RAST.CDS.1798, ERR2221209.contigs.RAST.CDS.1303, ERR2221209.contigs.RAST.CDS.1805, ERR2221209.contigs.RAST.CDS.2580, ERR2221209.contigs.RAST.CDS.1864, ERR2221209.contigs.RAST.CDS.2126, ERR2221209.contigs.RAST.CDS.1806, ERR2221209.contigs.RAST.CDS.1628, ERR2221209.contigs.RAST.CDS.2514, ERR2221209.contigs.RAST.CDS.320, ERR2221209.contigs.RAST.CDS.891, ERR2221209.contigs.RAST.CDS.1791, ERR2221209.contigs.RAST.CDS.2588, ERR2221209.contigs.RAST.CDS.967, ERR2221209.contigs.RAST.CDS.981, ERR2221209.contigs.RAST.CDS.1951, ERR2221209.contigs.RAST.CDS.3107, ERR2221209.contigs.RAST.CDS.1789, ERR2221209.contigs.RAST.CDS.1755, ERR2221209.contigs.RAST.CDS.556, ERR2221209.contigs.RAST.CDS.2515, ERR2221209.contigs.RAST.CDS.3121, ERR2221209.contigs.RAST.CDS.2507, ERR2221209.contigs.RAST.CDS.1802, ERR2221209.contigs.RAST.CDS.1206, ERR2221209.contigs.RAST.CDS.1811, ERR2221209.contigs.RAST.CDS.1790, ERR2221209.contigs.RAST.CDS.1797, ERR2221209.contigs.RAST.CDS.422, ERR2221209.contigs.RAST.CDS.2412, ERR2221209.contigs.RAST.CDS.617, ERR2221209.contigs.RAST.CDS.614, ERR2221209.contigs.RAST.CDS.3045, ERR2221209.contigs.RAST.CDS.1787, ERR2221209.contigs.RAST.CDS.2508, ERR2221209.contigs.RAST.CDS.591, ERR2221209.contigs.RAST.CDS.2486, ERR2221209.contigs.RAST.CDS.646, ERR2221209.contigs.RAST.CDS.3105, ERR2221209.contigs.RAST.CDS.2509, ERR2221209.contigs.RAST.CDS.980